One subsystem of MCF7_ecModel (SysBioChalmers/EnzymeConstrained_humanModels), a genome-scale metabolic model of Homo sapiens: 1174 reactions and 125 genes (part 3 of 5).

467. HMR_5799
   glutamine [cytosol] + homoserine [extracellular] + Na+ [extracellular] -> glutamine [extracellular] + homoserine [cytosol] + Na+ [cytosol]
   Genes: SLC7A6

468. (reversible)
   glutamine [extracellular] + phenylalanine [cytosol] -> glutamine [cytosol] + phenylalanine [extracellular]
   Genes: SLC7A5

469. HMR_5814
   glutamine [cytosol] + isoleucine [extracellular] + Na+ [extracellular] -> glutamine [extracellular] + isoleucine [cytosol] + Na+ [cytosol]
   Genes: SLC7A6

470. (reversible)
   glutamine [extracellular] + tyrosine [cytosol] -> glutamine [cytosol] + tyrosine [extracellular]
   Genes: SLC7A5

471. HMR_5909
   glutamine [cytosol] + lysine [extracellular] -> glutamine [extracellular] + lysine [cytosol]
   Genes: SLC7A6

472. (reversible)
   glutamine [extracellular] + leucine [cytosol] -> glutamine [cytosol] + leucine [extracellular]
   Genes: SLC7A5

473. HMR_5941
   glutamine [cytosol] + ornithine [extracellular] -> glutamine [extracellular] + ornithine [cytosol]
   Genes: SLC7A6

474. (reversible)
   glutamine [extracellular] + proline [cytosol] -> glutamine [cytosol] + proline [extracellular]
   Genes: SLC7A5

475. HMR_5957
   glutamine [cytosol] + histidine [extracellular] -> glutamine [extracellular] + histidine [cytosol]
   Genes: SLC7A6

476. (reversible)
   glutamine [extracellular] + valine [cytosol] -> glutamine [cytosol] + valine [extracellular]
   Genes: SLC7A5

477. HMR_5508
   serine [cytosol] + valine [extracellular] -> serine [extracellular] + valine [cytosol]
   Genes: SLC7A5

478. HMR_5079
   serine [extracellular] -> serine [cytosol]
   Genes: SLC7A2 or SLC7A8 or SLC7A5 or SLC36A1 or SLC7A1 or SLC43A1 or SLC43A2 or SLC3A2

479. HMR_5501
   serine [cytosol] + tryptophan [extracellular] -> serine [extracellular] + tryptophan [cytosol]
   Genes: SLC7A5

480. HMR_5500
   methionine [cytosol] + serine [extracellular] -> methionine [extracellular] + serine [cytosol]
   Genes: SLC7A5

481. HMR_5324
   methionine [extracellular] + Na+ [extracellular] -> methionine [cytosol] + Na+ [cytosol]
   Genes: ENSG00000087916 or SLC38A1 or SLC38A2 or SLC22A5

482. HMR_5073
   methionine [cytosol] -> methionine [extracellular]
   Genes: SLC7A2 or SLC7A8 or SLC7A5 or SLC36A1 or SLC7A1 or SLC43A1 or SLC43A2 or SLC3A2

483. HMR_5516
   leucine [cytosol] + methionine [extracellular] -> leucine [extracellular] + methionine [cytosol]
   Genes: SLC7A5 or SLC3A2

484. HMR_5315
   leucine [extracellular] + Na+ [extracellular] -> leucine [cytosol] + Na+ [cytosol]
   Genes: SLC7A2 or ENSG00000087916 or SLC38A1 or SLC38A2 or SLC7A1 or SLC3A2

485. HMR_5085
   leucine [cytosol] -> leucine [extracellular]
   Genes: SLC7A2 or SLC7A8 or SLC7A5 or SLC36A1 or SLC7A1 or SLC43A1 or SLC43A2 or SLC3A2

486. HMR_5466
   glycine [cytosol] + leucine [extracellular] -> glycine [extracellular] + leucine [cytosol]
   Genes: SLC7A5

487. HMR_5589
   glycine [extracellular] + Na+ [extracellular] + serine [cytosol] -> glycine [cytosol] + Na+ [cytosol] + serine [extracellular]
   Genes: SLC7A6 or SLC7A5

488. HMR_5463
   glycine [cytosol] + phenylalanine [extracellular] -> glycine [extracellular] + phenylalanine [cytosol]
   Genes: SLC7A5

489. HMR_5590
   glycine [extracellular] + methionine [cytosol] + Na+ [extracellular] -> glycine [cytosol] + methionine [extracellular] + Na+ [cytosol]
   Genes: SLC7A6 or SLC7A5

490. HMR_5464
   glycine [cytosol] + tyrosine [extracellular] -> glycine [extracellular] + tyrosine [cytosol]
   Genes: SLC7A5

491. HMR_5591
   glycine [extracellular] + Na+ [extracellular] + tryptophan [cytosol] -> glycine [cytosol] + Na+ [cytosol] + tryptophan [extracellular]
   Genes: SLC7A6 or SLC7A5

492. HMR_5467
   glycine [cytosol] + proline [extracellular] -> glycine [extracellular] + proline [cytosol]
   Genes: SLC7A5

493. HMR_5592
   glycine [extracellular] + Na+ [extracellular] + phenylalanine [cytosol] -> glycine [cytosol] + Na+ [cytosol] + phenylalanine [extracellular]
   Genes: SLC7A6 or SLC7A5

494. HMR_5470
   glycine [cytosol] + threonine [extracellular] -> glycine [extracellular] + threonine [cytosol]
   Genes: SLC7A5 or SLC3A2

495. HMR_5593
   glycine [extracellular] + Na+ [extracellular] + tyrosine [cytosol] -> glycine [cytosol] + Na+ [cytosol] + tyrosine [extracellular]
   Genes: SLC7A6 or SLC7A5

496. HMR_5471
   glycine [cytosol] + homoserine [extracellular] -> glycine [extracellular] + homoserine [cytosol]
   Genes: SLC7A5

497. HMR_5595
   glycine [extracellular] + leucine [cytosol] + Na+ [extracellular] -> glycine [cytosol] + leucine [extracellular] + Na+ [cytosol]
   Genes: SLC7A6 or SLC7A5

498. HMR_5472
   glycine [cytosol] + isoleucine [extracellular] -> glycine [extracellular] + isoleucine [cytosol]
   Genes: SLC7A5

499. HMR_5596
   glycine [extracellular] + Na+ [extracellular] + proline [cytosol] -> glycine [cytosol] + Na+ [cytosol] + proline [extracellular]
   Genes: SLC7A6 or SLC7A5

500. HMR_5632
   glycine [cytosol] + Na+ [extracellular] + serine [extracellular] -> glycine [extracellular] + Na+ [cytosol] + serine [cytosol]
   Genes: SLC7A6 or SLC7A5

501. HMR_5598
   glycine [extracellular] + Na+ [extracellular] + valine [cytosol] -> glycine [cytosol] + Na+ [cytosol] + valine [extracellular]
   Genes: SLC7A6 or SLC7A5

502. HMR_5647
   glycine [cytosol] + methionine [extracellular] + Na+ [extracellular] -> glycine [extracellular] + methionine [cytosol] + Na+ [cytosol]
   Genes: SLC7A6 or SLC7A5

503. HMR_5599
   glycine [extracellular] + Na+ [extracellular] + threonine [cytosol] -> glycine [cytosol] + Na+ [cytosol] + threonine [extracellular]
   Genes: SLC7A6 or SLC7A5

504. HMR_5662
   glycine [cytosol] + Na+ [extracellular] + tryptophan [extracellular] -> glycine [extracellular] + Na+ [cytosol] + tryptophan [cytosol]
   Genes: SLC7A6 or SLC7A5

505. HMR_5600
   glycine [extracellular] + homoserine [cytosol] + Na+ [extracellular] -> glycine [cytosol] + homoserine [extracellular] + Na+ [cytosol]
   Genes: SLC7A6 or SLC7A5

506. HMR_5677
   glycine [cytosol] + Na+ [extracellular] + phenylalanine [extracellular] -> glycine [extracellular] + Na+ [cytosol] + phenylalanine [cytosol]
   Genes: SLC7A6

507. HMR_5601
   glycine [extracellular] + isoleucine [cytosol] + Na+ [extracellular] -> glycine [cytosol] + isoleucine [extracellular] + Na+ [cytosol]
   Genes: SLC7A6 or SLC7A5

508. HMR_5692
   glycine [cytosol] + Na+ [extracellular] + tyrosine [extracellular] -> glycine [extracellular] + Na+ [cytosol] + tyrosine [cytosol]
   Genes: SLC7A6

509. HMR_5827
   glycine [extracellular] + lysine [cytosol] + Na+ [extracellular] -> glycine [cytosol] + lysine [extracellular] + Na+ [cytosol]
   Genes: SLC7A6

510. HMR_5722
   glycine [cytosol] + leucine [extracellular] + Na+ [extracellular] -> glycine [extracellular] + leucine [cytosol] + Na+ [cytosol]
   Genes: SLC7A6

511. HMR_5829
   glycine [extracellular] + Na+ [extracellular] + ornithine [cytosol] -> glycine [cytosol] + Na+ [cytosol] + ornithine [extracellular]
   Genes: SLC7A6

512. HMR_5737
   glycine [cytosol] + Na+ [extracellular] + proline [extracellular] -> glycine [extracellular] + Na+ [cytosol] + proline [cytosol]
   Genes: SLC7A6

513. HMR_5830
   glycine [extracellular] + histidine [cytosol] + Na+ [extracellular] -> glycine [cytosol] + histidine [extracellular] + Na+ [cytosol]
   Genes: SLC7A6

514. HMR_5767
   glycine [cytosol] + Na+ [extracellular] + valine [extracellular] -> glycine [extracellular] + Na+ [cytosol] + valine [cytosol]
   Genes: SLC7A6

515. HMR_6371
   glycine [extracellular] + H+ [extracellular] -> glycine [cytosol] + H+ [cytosol]
   Genes: SLC36A1 or SLC36A4

516. HMR_5782
   glycine [cytosol] + Na+ [extracellular] + threonine [extracellular] -> glycine [extracellular] + Na+ [cytosol] + threonine [cytosol]
   Genes: SLC7A6

517. HMR_9616
   chloride [extracellular] + glycine [extracellular] + Na+ [extracellular] -> chloride [cytosol] + glycine [cytosol] + Na+ [cytosol]
   Genes: SLC6A9

518. HMR_5797
   glycine [cytosol] + homoserine [extracellular] + Na+ [extracellular] -> glycine [extracellular] + homoserine [cytosol] + Na+ [cytosol]
   Genes: SLC7A6

519. (reversible)
   glycine [extracellular] + serine [cytosol] -> glycine [cytosol] + serine [extracellular]
   Genes: SLC7A5 or SLC3A2

520. HMR_5812
   glycine [cytosol] + isoleucine [extracellular] + Na+ [extracellular] -> glycine [extracellular] + isoleucine [cytosol] + Na+ [cytosol]
   Genes: SLC7A6

521. (reversible)
   glycine [extracellular] + methionine [cytosol] -> glycine [cytosol] + methionine [extracellular]
   Genes: SLC7A5

522. HMR_5907
   glycine [cytosol] + lysine [extracellular] -> glycine [extracellular] + lysine [cytosol]
   Genes: SLC7A6

523. (reversible)
   glycine [extracellular] + tryptophan [cytosol] -> glycine [cytosol] + tryptophan [extracellular]
   Genes: SLC7A5

524. HMR_5939
   glycine [cytosol] + ornithine [extracellular] -> glycine [extracellular] + ornithine [cytosol]
   Genes: SLC7A6

525. (reversible)
   glycine [extracellular] + phenylalanine [cytosol] -> glycine [cytosol] + phenylalanine [extracellular]
   Genes: SLC7A5

526. HMR_5955
   glycine [cytosol] + histidine [extracellular] -> glycine [extracellular] + histidine [cytosol]
   Genes: SLC7A6

527. (reversible)
   glycine [extracellular] + tyrosine [cytosol] -> glycine [cytosol] + tyrosine [extracellular]
   Genes: SLC7A5

528. (reversible)
   D-alanine [extracellular] + glycine [cytosol] -> D-alanine [cytosol] + glycine [extracellular]
   Genes: SLC3A2

529. (reversible)
   glycine [extracellular] + leucine [cytosol] -> glycine [cytosol] + leucine [extracellular]
   Genes: SLC7A5

530. (reversible)
   D-serine [extracellular] + glycine [cytosol] -> D-serine [cytosol] + glycine [extracellular]
   Genes: SLC3A2

531. (reversible)
   glycine [extracellular] + proline [cytosol] -> glycine [cytosol] + proline [extracellular]
   Genes: SLC7A5

532. HMR_5322
   Na+ [extracellular] + proline [extracellular] -> Na+ [cytosol] + proline [cytosol]
   Genes: SLC38A1 or SLC38A2

533. HMR_5087
   proline [cytosol] -> proline [extracellular]
   Genes: SLC7A2 or SLC7A8 or SLC7A5 or SLC36A1 or SLC7A1 or SLC43A1 or SLC43A2

534. HMR_5517
   methionine [cytosol] + proline [extracellular] -> methionine [extracellular] + proline [cytosol]
   Genes: SLC7A5

535. HMR_5521
   homoserine [cytosol] + methionine [extracellular] -> homoserine [extracellular] + methionine [cytosol]
   Genes: SLC7A5

536. HMR_5800
   homoserine [extracellular] + Na+ [extracellular] + serine [cytosol] -> homoserine [cytosol] + Na+ [cytosol] + serine [extracellular]
   Genes: SLC7A6

537. HMR_5510
   homoserine [cytosol] + serine [extracellular] -> homoserine [extracellular] + serine [cytosol]
   Genes: SLC7A5

538. HMR_5801
   homoserine [extracellular] + methionine [cytosol] + Na+ [extracellular] -> homoserine [cytosol] + methionine [extracellular] + Na+ [cytosol]
   Genes: SLC7A6

539. HMR_5531
   homoserine [cytosol] + tryptophan [extracellular] -> homoserine [extracellular] + tryptophan [cytosol]
   Genes: SLC7A5

540. HMR_5802
   homoserine [extracellular] + Na+ [extracellular] + tryptophan [cytosol] -> homoserine [cytosol] + Na+ [cytosol] + tryptophan [extracellular]
   Genes: SLC7A6

541. HMR_5540
   homoserine [cytosol] + phenylalanine [extracellular] -> homoserine [extracellular] + phenylalanine [cytosol]
   Genes: SLC7A5

542. HMR_5803
   homoserine [extracellular] + Na+ [extracellular] + phenylalanine [cytosol] -> homoserine [cytosol] + Na+ [cytosol] + phenylalanine [extracellular]
   Genes: SLC7A6

543. HMR_5548
   homoserine [cytosol] + tyrosine [extracellular] -> homoserine [extracellular] + tyrosine [cytosol]
   Genes: SLC7A5

544. HMR_5804
   homoserine [extracellular] + Na+ [extracellular] + tyrosine [cytosol] -> homoserine [cytosol] + Na+ [cytosol] + tyrosine [extracellular]
   Genes: SLC7A6

545. HMR_5561
   homoserine [cytosol] + leucine [extracellular] -> homoserine [extracellular] + leucine [cytosol]
   Genes: SLC7A5

546. HMR_5806
   homoserine [extracellular] + leucine [cytosol] + Na+ [extracellular] -> homoserine [cytosol] + leucine [extracellular] + Na+ [cytosol]
   Genes: SLC7A6

547. HMR_5566
   homoserine [cytosol] + proline [extracellular] -> homoserine [extracellular] + proline [cytosol]
   Genes: SLC7A5

548. HMR_5807
   homoserine [extracellular] + Na+ [extracellular] + proline [cytosol] -> homoserine [cytosol] + Na+ [cytosol] + proline [extracellular]
   Genes: SLC7A6

549. HMR_5573
   homoserine [cytosol] + valine [extracellular] -> homoserine [extracellular] + valine [cytosol]
   Genes: SLC7A5

550. HMR_5809
   homoserine [extracellular] + Na+ [extracellular] + valine [cytosol] -> homoserine [cytosol] + Na+ [cytosol] + valine [extracellular]
   Genes: SLC7A6

551. HMR_5575
   homoserine [cytosol] + threonine [extracellular] -> homoserine [extracellular] + threonine [cytosol]
   Genes: SLC7A5

552. HMR_5810
   homoserine [extracellular] + Na+ [extracellular] + threonine [cytosol] -> homoserine [cytosol] + Na+ [cytosol] + threonine [extracellular]
   Genes: SLC7A6

553. HMR_5577
   homoserine [cytosol] + isoleucine [extracellular] -> homoserine [extracellular] + isoleucine [cytosol]
   Genes: SLC7A5

554. HMR_5811
   homoserine [extracellular] + isoleucine [cytosol] + Na+ [extracellular] -> homoserine [cytosol] + isoleucine [extracellular] + Na+ [cytosol]
   Genes: SLC7A6

555. HMR_5645
   homoserine [cytosol] + Na+ [extracellular] + serine [extracellular] -> homoserine [extracellular] + Na+ [cytosol] + serine [cytosol]
   Genes: SLC7A6 or SLC7A5

556. HMR_5897
   homoserine [extracellular] + lysine [cytosol] + Na+ [extracellular] -> homoserine [cytosol] + lysine [extracellular] + Na+ [cytosol]
   Genes: SLC7A6

557. HMR_5660
   homoserine [cytosol] + methionine [extracellular] + Na+ [extracellular] -> homoserine [extracellular] + methionine [cytosol] + Na+ [cytosol]
   Genes: SLC7A6 or SLC7A5

558. HMR_5899
   homoserine [extracellular] + Na+ [extracellular] + ornithine [cytosol] -> homoserine [cytosol] + Na+ [cytosol] + ornithine [extracellular]
   Genes: SLC7A6

559. HMR_5675
   homoserine [cytosol] + Na+ [extracellular] + tryptophan [extracellular] -> homoserine [extracellular] + Na+ [cytosol] + tryptophan [cytosol]
   Genes: SLC7A6 or SLC7A5

560. HMR_5900
   histidine [cytosol] + homoserine [extracellular] + Na+ [extracellular] -> histidine [extracellular] + homoserine [cytosol] + Na+ [cytosol]
   Genes: SLC7A6

561. HMR_5958
   histidine [extracellular] + serine [cytosol] -> histidine [cytosol] + serine [extracellular]
   Genes: SLC7A6

562. HMR_5585
   histidine [cytosol] + ornithine [extracellular] -> histidine [extracellular] + ornithine [cytosol]
   Genes: SLC7A6 or SLC7A5

563. HMR_5959
   histidine [extracellular] + methionine [cytosol] -> histidine [cytosol] + methionine [extracellular]
   Genes: SLC7A6

564. HMR_5845
   histidine [cytosol] + Na+ [extracellular] + serine [extracellular] -> histidine [extracellular] + Na+ [cytosol] + serine [cytosol]
   Genes: SLC7A6

565. HMR_5960
   histidine [extracellular] + tryptophan [cytosol] -> histidine [cytosol] + tryptophan [extracellular]
   Genes: SLC7A6

566. HMR_5850
   histidine [cytosol] + methionine [extracellular] + Na+ [extracellular] -> histidine [extracellular] + methionine [cytosol] + Na+ [cytosol]
   Genes: SLC7A6

567. HMR_5961
   histidine [extracellular] + phenylalanine [cytosol] -> histidine [cytosol] + phenylalanine [extracellular]
   Genes: SLC7A6

568. HMR_5855
   histidine [cytosol] + Na+ [extracellular] + tryptophan [extracellular] -> histidine [extracellular] + Na+ [cytosol] + tryptophan [cytosol]
   Genes: SLC7A6

569. HMR_5962
   histidine [extracellular] + tyrosine [cytosol] -> histidine [cytosol] + tyrosine [extracellular]
   Genes: SLC7A6

570. HMR_5860
   histidine [cytosol] + Na+ [extracellular] + phenylalanine [extracellular] -> histidine [extracellular] + Na+ [cytosol] + phenylalanine [cytosol]
   Genes: SLC7A6

571. HMR_5964
   histidine [extracellular] + leucine [cytosol] -> histidine [cytosol] + leucine [extracellular]
   Genes: SLC7A6

572. HMR_5865
   histidine [cytosol] + Na+ [extracellular] + tyrosine [extracellular] -> histidine [extracellular] + Na+ [cytosol] + tyrosine [cytosol]
   Genes: SLC7A6

573. HMR_5965
   histidine [extracellular] + proline [cytosol] -> histidine [cytosol] + proline [extracellular]
   Genes: SLC7A6

574. HMR_5875
   histidine [cytosol] + leucine [extracellular] + Na+ [extracellular] -> histidine [extracellular] + leucine [cytosol] + Na+ [cytosol]
   Genes: SLC7A6

575. HMR_5967
   histidine [extracellular] + valine [cytosol] -> histidine [cytosol] + valine [extracellular]
   Genes: SLC7A6

576. HMR_5880
   histidine [cytosol] + Na+ [extracellular] + proline [extracellular] -> histidine [extracellular] + Na+ [cytosol] + proline [cytosol]
   Genes: SLC7A6

577. HMR_5968
   histidine [extracellular] + threonine [cytosol] -> histidine [cytosol] + threonine [extracellular]
   Genes: SLC7A6

578. HMR_5890
   histidine [cytosol] + Na+ [extracellular] + valine [extracellular] -> histidine [extracellular] + Na+ [cytosol] + valine [cytosol]
   Genes: SLC7A6

579. HMR_5969
   histidine [extracellular] + homoserine [cytosol] -> histidine [cytosol] + homoserine [extracellular]
   Genes: SLC7A6

580. HMR_5895
   histidine [cytosol] + Na+ [extracellular] + threonine [extracellular] -> histidine [extracellular] + Na+ [cytosol] + threonine [cytosol]
   Genes: SLC7A6

581. HMR_5970
   histidine [extracellular] + isoleucine [cytosol] -> histidine [cytosol] + isoleucine [extracellular]
   Genes: SLC7A6

582. HMR_5905
   histidine [cytosol] + isoleucine [extracellular] + Na+ [extracellular] -> histidine [extracellular] + isoleucine [cytosol] + Na+ [cytosol]
   Genes: SLC7A6

583. HMR_6384
   H+ [cytosol] + histidine [extracellular] + Na+ [extracellular] -> H+ [extracellular] + histidine [cytosol] + Na+ [cytosol]
   Genes: ENSG00000087916 or SLC38A2

584. (reversible)
   arginine [extracellular] + histidine [cytosol] -> arginine [cytosol] + histidine [extracellular]
   Genes: SLC7A6 or SLC7A5

585. HMR 9593
   chloride [extracellular] + histidine [extracellular] + 2 Na+ [extracellular] -> chloride [cytosol] + histidine [cytosol] + 2 Na+ [cytosol]
   Genes: ENSG00000087916 or SLC6A9

586. (reversible)
   citrulline [extracellular] + histidine [cytosol] -> citrulline [cytosol] + histidine [extracellular]
   Genes: SLC7A6 or SLC7A5

587. HMR_5876
   citrulline [cytosol] + leucine [extracellular] + Na+ [extracellular] -> citrulline [extracellular] + leucine [cytosol] + Na+ [cytosol]
   Genes: SLC7A6

588. HMR_5983
   citrulline [extracellular] + valine [cytosol] -> citrulline [cytosol] + valine [extracellular]
   Genes: SLC7A6

589. HMR_5881
   citrulline [cytosol] + Na+ [extracellular] + proline [extracellular] -> citrulline [extracellular] + Na+ [cytosol] + proline [cytosol]
   Genes: SLC7A6

590. HMR_5984
   citrulline [extracellular] + threonine [cytosol] -> citrulline [cytosol] + threonine [extracellular]
   Genes: SLC7A6

591. HMR_5891
   citrulline [cytosol] + Na+ [extracellular] + valine [extracellular] -> citrulline [extracellular] + Na+ [cytosol] + valine [cytosol]
   Genes: SLC7A6

592. HMR_5985
   citrulline [extracellular] + homoserine [cytosol] -> citrulline [cytosol] + homoserine [extracellular]
   Genes: SLC7A6

593. HMR_5896
   citrulline [cytosol] + Na+ [extracellular] + threonine [extracellular] -> citrulline [extracellular] + Na+ [cytosol] + threonine [cytosol]
   Genes: SLC7A6

594. HMR_5986
   citrulline [extracellular] + isoleucine [cytosol] -> citrulline [cytosol] + isoleucine [extracellular]
   Genes: SLC7A6

595. HMR_5901
   citrulline [cytosol] + homoserine [extracellular] + Na+ [extracellular] -> citrulline [extracellular] + homoserine [cytosol] + Na+ [cytosol]
   Genes: SLC7A6

596. (reversible)
   citrulline [extracellular] -> citrulline [cytosol]
   Genes: SLC7A2

597. HMR_5906
   citrulline [cytosol] + isoleucine [extracellular] + Na+ [extracellular] -> citrulline [extracellular] + isoleucine [cytosol] + Na+ [cytosol]
   Genes: SLC7A6

598. (reversible)
   citrulline [extracellular] + lysine [cytosol] -> citrulline [cytosol] + lysine [extracellular]
   Genes: SLC7A6 or SLC7A5

599. (reversible)
   arginine [extracellular] + citrulline [cytosol] -> arginine [cytosol] + citrulline [extracellular]
   Genes: SLC7A6 or SLC7A5

600. HMR_5910
   lysine [extracellular] + serine [cytosol] -> lysine [cytosol] + serine [extracellular]
   Genes: SLC7A6

601. HMR_5842
   lysine [cytosol] + Na+ [extracellular] + serine [extracellular] -> lysine [extracellular] + Na+ [cytosol] + serine [cytosol]
   Genes: SLC7A6

602. HMR_5911
   lysine [extracellular] + methionine [cytosol] -> lysine [cytosol] + methionine [extracellular]
   Genes: SLC7A6

603. HMR_5847
   lysine [cytosol] + methionine [extracellular] + Na+ [extracellular] -> lysine [extracellular] + methionine [cytosol] + Na+ [cytosol]
   Genes: SLC7A6

604. HMR_5912
   lysine [extracellular] + tryptophan [cytosol] -> lysine [cytosol] + tryptophan [extracellular]
   Genes: SLC7A6

605. HMR_5852
   lysine [cytosol] + Na+ [extracellular] + tryptophan [extracellular] -> lysine [extracellular] + Na+ [cytosol] + tryptophan [cytosol]
   Genes: SLC7A6

606. HMR_5913
   lysine [extracellular] + phenylalanine [cytosol] -> lysine [cytosol] + phenylalanine [extracellular]
   Genes: SLC7A6

607. HMR_5857
   lysine [cytosol] + Na+ [extracellular] + phenylalanine [extracellular] -> lysine [extracellular] + Na+ [cytosol] + phenylalanine [cytosol]
   Genes: SLC7A6

608. HMR_5914
   lysine [extracellular] + tyrosine [cytosol] -> lysine [cytosol] + tyrosine [extracellular]
   Genes: SLC7A6

609. HMR_5862
   lysine [cytosol] + Na+ [extracellular] + tyrosine [extracellular] -> lysine [extracellular] + Na+ [cytosol] + tyrosine [cytosol]
   Genes: SLC7A6

610. HMR_5916
   leucine [cytosol] + lysine [extracellular] -> leucine [extracellular] + lysine [cytosol]
   Genes: SLC7A6

611. HMR_5562
   isoleucine [cytosol] + leucine [extracellular] -> isoleucine [extracellular] + leucine [cytosol]
   Genes: SLC7A5

612. HMR_5316
   isoleucine [extracellular] + Na+ [extracellular] -> isoleucine [cytosol] + Na+ [cytosol]
   Genes: ENSG00000087916

613. HMR_5092
   isoleucine [cytosol] -> isoleucine [extracellular]
   Genes: SLC7A2 or SLC7A8 or SLC7A5 or SLC36A1 or SLC7A1 or SLC43A1 or SLC43A2 or SLC3A2

614. HMR_5815
   isoleucine [extracellular] + Na+ [extracellular] + serine [cytosol] -> isoleucine [cytosol] + Na+ [cytosol] + serine [extracellular]
   Genes: SLC7A6

615. HMR_5511
   isoleucine [cytosol] + serine [extracellular] -> isoleucine [extracellular] + serine [cytosol]
   Genes: SLC7A5

616. HMR_5816
   isoleucine [extracellular] + methionine [cytosol] + Na+ [extracellular] -> isoleucine [cytosol] + methionine [extracellular] + Na+ [cytosol]
   Genes: SLC7A6

617. HMR_5522
   isoleucine [cytosol] + methionine [extracellular] -> isoleucine [extracellular] + methionine [cytosol]
   Genes: SLC7A5

618. HMR_5817
   isoleucine [extracellular] + Na+ [extracellular] + tryptophan [cytosol] -> isoleucine [cytosol] + Na+ [cytosol] + tryptophan [extracellular]
   Genes: SLC7A6

619. HMR_5532
   isoleucine [cytosol] + tryptophan [extracellular] -> isoleucine [extracellular] + tryptophan [cytosol]
   Genes: SLC7A5

620. HMR_5818
   isoleucine [extracellular] + Na+ [extracellular] + phenylalanine [cytosol] -> isoleucine [cytosol] + Na+ [cytosol] + phenylalanine [extracellular]
   Genes: SLC7A6

621. HMR_5541
   isoleucine [cytosol] + phenylalanine [extracellular] -> isoleucine [extracellular] + phenylalanine [cytosol]
   Genes: SLC7A5

622. HMR_5819
   isoleucine [extracellular] + Na+ [extracellular] + tyrosine [cytosol] -> isoleucine [cytosol] + Na+ [cytosol] + tyrosine [extracellular]
   Genes: SLC7A6

623. HMR_5549
   isoleucine [cytosol] + tyrosine [extracellular] -> isoleucine [extracellular] + tyrosine [cytosol]
   Genes: SLC7A5

624. HMR_5821
   isoleucine [extracellular] + leucine [cytosol] + Na+ [extracellular] -> isoleucine [cytosol] + leucine [extracellular] + Na+ [cytosol]
   Genes: SLC7A6

625. HMR_5567
   isoleucine [cytosol] + proline [extracellular] -> isoleucine [extracellular] + proline [cytosol]
   Genes: SLC7A5

626. HMR_5822
   isoleucine [extracellular] + Na+ [extracellular] + proline [cytosol] -> isoleucine [cytosol] + Na+ [cytosol] + proline [extracellular]
   Genes: SLC7A6

627. HMR_5574
   isoleucine [cytosol] + valine [extracellular] -> isoleucine [extracellular] + valine [cytosol]
   Genes: SLC7A5

628. HMR_5824
   isoleucine [extracellular] + Na+ [extracellular] + valine [cytosol] -> isoleucine [cytosol] + Na+ [cytosol] + valine [extracellular]
   Genes: SLC7A6

629. HMR_5576
   isoleucine [cytosol] + threonine [extracellular] -> isoleucine [extracellular] + threonine [cytosol]
   Genes: SLC7A5

630. HMR_5825
   isoleucine [extracellular] + Na+ [extracellular] + threonine [cytosol] -> isoleucine [cytosol] + Na+ [cytosol] + threonine [extracellular]
   Genes: SLC7A6

631. HMR_5646
   isoleucine [cytosol] + Na+ [extracellular] + serine [extracellular] -> isoleucine [extracellular] + Na+ [cytosol] + serine [cytosol]
   Genes: SLC7A6 or SLC7A5

632. HMR_5826
   homoserine [cytosol] + isoleucine [extracellular] + Na+ [extracellular] -> homoserine [extracellular] + isoleucine [cytosol] + Na+ [cytosol]
   Genes: SLC7A6

633. HMR_6379
   homoserine [extracellular] + Na+ [extracellular] -> homoserine [cytosol] + Na+ [cytosol]
   Genes: SLC7A2 or SLC7A1

634. HMR_5690
   homoserine [cytosol] + Na+ [extracellular] + phenylalanine [extracellular] -> homoserine [extracellular] + Na+ [cytosol] + phenylalanine [cytosol]
   Genes: SLC7A6

635. HMR_6383
   H+ [cytosol] + homoserine [extracellular] + Na+ [extracellular] -> H+ [extracellular] + homoserine [cytosol] + Na+ [cytosol]
   Genes: SLC7A2 or SLC7A1

636. HMR_5705
   homoserine [cytosol] + Na+ [extracellular] + tyrosine [extracellular] -> homoserine [extracellular] + Na+ [cytosol] + tyrosine [cytosol]
   Genes: SLC7A6

637. (reversible)
   homoserine [extracellular] + serine [cytosol] -> homoserine [cytosol] + serine [extracellular]
   Genes: SLC7A5

638. HMR_5735
   homoserine [cytosol] + leucine [extracellular] + Na+ [extracellular] -> homoserine [extracellular] + leucine [cytosol] + Na+ [cytosol]
   Genes: SLC7A6

639. (reversible)
   homoserine [extracellular] + methionine [cytosol] -> homoserine [cytosol] + methionine [extracellular]
   Genes: SLC7A5

640. HMR_5750
   homoserine [cytosol] + Na+ [extracellular] + proline [extracellular] -> homoserine [extracellular] + Na+ [cytosol] + proline [cytosol]
   Genes: SLC7A6

641. (reversible)
   homoserine [extracellular] + tryptophan [cytosol] -> homoserine [cytosol] + tryptophan [extracellular]
   Genes: SLC7A5

642. HMR_5780
   homoserine [cytosol] + Na+ [extracellular] + valine [extracellular] -> homoserine [extracellular] + Na+ [cytosol] + valine [cytosol]
   Genes: SLC7A6

643. (reversible)
   homoserine [extracellular] + phenylalanine [cytosol] -> homoserine [cytosol] + phenylalanine [extracellular]
   Genes: SLC7A5

644. HMR_5795
   homoserine [cytosol] + Na+ [extracellular] + threonine [extracellular] -> homoserine [extracellular] + Na+ [cytosol] + threonine [cytosol]
   Genes: SLC7A6

645. (reversible)
   homoserine [extracellular] + tyrosine [cytosol] -> homoserine [cytosol] + tyrosine [extracellular]
   Genes: SLC7A5

646. HMR_5921
   homoserine [cytosol] + lysine [extracellular] -> homoserine [extracellular] + lysine [cytosol]
   Genes: SLC7A6

647. (reversible)
   homoserine [extracellular] + leucine [cytosol] -> homoserine [cytosol] + leucine [extracellular]
   Genes: SLC7A5

648. HMR_5953
   homoserine [cytosol] + ornithine [extracellular] -> homoserine [extracellular] + ornithine [cytosol]
   Genes: SLC7A6

649. (reversible)
   homoserine [extracellular] + proline [cytosol] -> homoserine [cytosol] + proline [extracellular]
   Genes: SLC7A5

650. (reversible)
   glycine [extracellular] + homoserine [cytosol] -> glycine [cytosol] + homoserine [extracellular]
   Genes: SLC7A5

651. (reversible)
   homoserine [extracellular] + valine [cytosol] -> homoserine [cytosol] + valine [extracellular]
   Genes: SLC7A5

652. (reversible)
   alanine [extracellular] + homoserine [cytosol] -> alanine [cytosol] + homoserine [extracellular]
   Genes: SLC7A5

653. (reversible)
   homoserine [extracellular] + threonine [cytosol] -> homoserine [cytosol] + threonine [extracellular]
   Genes: SLC7A5

654. (reversible)
   glutamine [extracellular] + homoserine [cytosol] -> glutamine [cytosol] + homoserine [extracellular]
   Genes: SLC7A5

655. (reversible)
   homoserine [extracellular] + isoleucine [cytosol] -> homoserine [cytosol] + isoleucine [extracellular]
   Genes: SLC7A5

656. (reversible)
   cysteine [extracellular] + homoserine [cytosol] -> cysteine [cytosol] + homoserine [extracellular]
   Genes: SLC7A5

657. (reversible)
   asparagine [extracellular] + homoserine [cytosol] -> asparagine [cytosol] + homoserine [extracellular]
   Genes: SLC7A5

658. HMR_5902
   isoleucine [extracellular] + lysine [cytosol] + Na+ [extracellular] -> isoleucine [cytosol] + lysine [extracellular] + Na+ [cytosol]
   Genes: SLC7A6

659. HMR_5661
   isoleucine [cytosol] + methionine [extracellular] + Na+ [extracellular] -> isoleucine [extracellular] + methionine [cytosol] + Na+ [cytosol]
   Genes: SLC7A6 or SLC7A5

660. HMR_5904
   isoleucine [extracellular] + Na+ [extracellular] + ornithine [cytosol] -> isoleucine [cytosol] + Na+ [cytosol] + ornithine [extracellular]
   Genes: SLC7A6

661. HMR_5676
   isoleucine [cytosol] + Na+ [extracellular] + tryptophan [extracellular] -> isoleucine [extracellular] + Na+ [cytosol] + tryptophan [cytosol]
   Genes: SLC7A6 or SLC7A5

662. HMR_9594
   chloride [extracellular] + isoleucine [extracellular] + 2 Na+ [extracellular] -> chloride [cytosol] + isoleucine [cytosol] + 2 Na+ [cytosol]
   Genes: ENSG00000087916 or SLC6A9

663. HMR_5691
   isoleucine [cytosol] + Na+ [extracellular] + phenylalanine [extracellular] -> isoleucine [extracellular] + Na+ [cytosol] + phenylalanine [cytosol]
   Genes: SLC7A6

664. (reversible)
   isoleucine [extracellular] -> isoleucine [cytosol]
   Genes: SLC7A2 or SLC7A8 or SLC7A5 or SLC36A1 or SLC7A1 or SLC43A1 or SLC43A2 or SLC3A2

665. HMR_5706
   isoleucine [cytosol] + Na+ [extracellular] + tyrosine [extracellular] -> isoleucine [extracellular] + Na+ [cytosol] + tyrosine [cytosol]
   Genes: SLC7A6

666. (reversible)
   isoleucine [extracellular] + serine [cytosol] -> isoleucine [cytosol] + serine [extracellular]
   Genes: SLC7A5

667. HMR_5736
   isoleucine [cytosol] + leucine [extracellular] + Na+ [extracellular] -> isoleucine [extracellular] + leucine [cytosol] + Na+ [cytosol]
   Genes: SLC7A6

668. (reversible)
   isoleucine [extracellular] + methionine [cytosol] -> isoleucine [cytosol] + methionine [extracellular]
   Genes: SLC7A5

669. HMR_5751
   isoleucine [cytosol] + Na+ [extracellular] + proline [extracellular] -> isoleucine [extracellular] + Na+ [cytosol] + proline [cytosol]
   Genes: SLC7A6

670. (reversible)
   isoleucine [extracellular] + tryptophan [cytosol] -> isoleucine [cytosol] + tryptophan [extracellular]
   Genes: SLC7A5

671. HMR_5781
   isoleucine [cytosol] + Na+ [extracellular] + valine [extracellular] -> isoleucine [extracellular] + Na+ [cytosol] + valine [cytosol]
   Genes: SLC7A6

672. (reversible)
   isoleucine [extracellular] + phenylalanine [cytosol] -> isoleucine [cytosol] + phenylalanine [extracellular]
   Genes: SLC7A5

673. HMR_5796
   isoleucine [cytosol] + Na+ [extracellular] + threonine [extracellular] -> isoleucine [extracellular] + Na+ [cytosol] + threonine [cytosol]
   Genes: SLC7A6

674. (reversible)
   isoleucine [extracellular] + tyrosine [cytosol] -> isoleucine [cytosol] + tyrosine [extracellular]
   Genes: SLC7A5

675. HMR_5922
   isoleucine [cytosol] + lysine [extracellular] -> isoleucine [extracellular] + lysine [cytosol]
   Genes: SLC7A6

676. (reversible)
   isoleucine [extracellular] + leucine [cytosol] -> isoleucine [cytosol] + leucine [extracellular]
   Genes: SLC7A5

677. HMR_5954
   isoleucine [cytosol] + ornithine [extracellular] -> isoleucine [extracellular] + ornithine [cytosol]
   Genes: SLC7A6

678. (reversible)
   isoleucine [extracellular] + proline [cytosol] -> isoleucine [cytosol] + proline [extracellular]
   Genes: SLC7A5

679. (reversible)
   glycine [extracellular] + isoleucine [cytosol] -> glycine [cytosol] + isoleucine [extracellular]
   Genes: SLC7A5

680. (reversible)
   isoleucine [extracellular] + valine [cytosol] -> isoleucine [cytosol] + valine [extracellular]
   Genes: SLC7A5

681. (reversible)
   alanine [extracellular] + isoleucine [cytosol] -> alanine [cytosol] + isoleucine [extracellular]
   Genes: SLC7A5

682. (reversible)
   isoleucine [extracellular] + threonine [cytosol] -> isoleucine [cytosol] + threonine [extracellular]
   Genes: SLC7A5

683. (reversible)
   glutamine [extracellular] + isoleucine [cytosol] -> glutamine [cytosol] + isoleucine [extracellular]
   Genes: SLC7A5

684. (reversible)
   cysteine [extracellular] + isoleucine [cytosol] -> cysteine [cytosol] + isoleucine [extracellular]
   Genes: SLC7A5

685. (reversible)
   asparagine [extracellular] + isoleucine [cytosol] -> asparagine [cytosol] + isoleucine [extracellular]
   Genes: SLC7A5

686. HMR_5091
   threonine [extracellular] -> threonine [cytosol]
   Genes: SLC7A2 or SLC7A8 or SLC7A5 or SLC36A1 or SLC7A1 or SLC43A1 or SLC43A2 or SLC3A2

687. HMR_5530
   threonine [cytosol] + tryptophan [extracellular] -> threonine [extracellular] + tryptophan [cytosol]
   Genes: SLC7A5

688. HMR_5326
   Na+ [extracellular] + threonine [extracellular] -> Na+ [cytosol] + threonine [cytosol]
   Genes: ENSG00000087916 or SLC38A1 or SLC38A2

689. HMR_5547
   threonine [cytosol] + tyrosine [extracellular] -> threonine [extracellular] + tyrosine [cytosol]
   Genes: SLC7A5

690. HMR_5509
   serine [cytosol] + threonine [extracellular] -> serine [extracellular] + threonine [cytosol]
   Genes: SLC7A5

691. HMR_5502
   phenylalanine [cytosol] + serine [extracellular] -> phenylalanine [extracellular] + serine [cytosol]
   Genes: SLC7A5

692. HMR_5319
   Na+ [extracellular] + phenylalanine [extracellular] -> Na+ [cytosol] + phenylalanine [cytosol]
   Genes: SLC7A2 or ENSG00000087916 or SLC38A1 or SLC38A2 or SLC7A1

693. HMR_5082
   phenylalanine [cytosol] -> phenylalanine [extracellular]
   Genes: SLC7A2 or SLC7A8 or SLC7A5 or SLC36A1 or SLC7A1 or SLC43A1 or SLC43A2 or SLC3A2

694. HMR_5513
   methionine [cytosol] + phenylalanine [extracellular] -> methionine [extracellular] + phenylalanine [cytosol]
   Genes: SLC7A5

695. HMR_5650
   methionine [extracellular] + Na+ [extracellular] + serine [cytosol] -> methionine [cytosol] + Na+ [cytosol] + serine [extracellular]
   Genes: SLC7A6 or SLC7A5

696. HMR_5512
   methionine [cytosol] + tryptophan [extracellular] -> methionine [extracellular] + tryptophan [cytosol]
   Genes: SLC7A5

697. HMR_5651
   methionine [extracellular] + Na+ [extracellular] + tryptophan [cytosol] -> methionine [cytosol] + Na+ [cytosol] + tryptophan [extracellular]
   Genes: SLC7A6 or SLC7A5

698. HMR_5514
   methionine [cytosol] + tyrosine [extracellular] -> methionine [extracellular] + tyrosine [cytosol]
   Genes: SLC7A5

Subsystem: Transport, extracellular